2702.148 (emmamglass/bacterialvaginosis_interactions): Phenylalanine metabolism
Organism: Gardnerella vaginalis
8 reactions and 11 genes.
The model file names no subsystems; reactions are grouped by the subsystem or pathway that their identifiers have in BiGG, VMH, KEGG or MetaCyc, so a group may be only a fragment of its pathway.
The model names genes by KEGG entries, such as gva:HMPREF0424_0235. These are probably homologs, not this organism's own genes.

- L-Glutamate + Phenylpyruvate <=> 2-Oxoglutarate + L-Phenylalanine in the cytosol. Phenylalanine Transaminase (EC 2.6.1.1, 2.6.1.5, 2.6.1.57), encoded by gva:HMPREF0424_0235 or gva:HMPREF0424_1220.
- Phenylpyruvate <=> enol-Phenylpyruvate in the cytosol. Phenylpyruvate keto-enol-isomerase (EC 5.3.2.1), encoded by mmai:sS8_5297.
- Hippurate + H2O <=> Benzoate + Glycine in the cytosol. N-Benzoylglycine amidohydrolase (EC 3.5.1.32), encoded by paf:PAM18_2040.
- 2-Phenylacetamide + H2O + H+ <=> NH3 + PACT in the cytosol. 2-phenylacetamide amidohydrolase (EC 3.5.1.4), encoded by lagg:B0E33_10030 or vei:Veis_0353.
- PACT + ATP + CoA => Phenylacetyl-CoA + PPi + AMP + 2 H+ in the cytosol. Phenylacetate-Coa Ligase (EC 6.2.1.30), encoded by dba:Dbac_1405 or dwd:DSCW_47150 or dov:DSCO28_35770.
- Acetaldehyde + NAD + CoA <=> NADH + Acetyl-CoA + H+ in the cytosol. Acetaldehyde Dehydrogenase (Acetylating) (EC 1.2.1.10), encoded by gva:HMPREF0424_0254.
- (E)-Cinnamate + NADH + O2 + H+ => cis-3-(3-Carboxyethenyl)-3,5-cyclohexadiene-1,2-diol + NAD in the cytosol. trans-Cinnamate,NADH:oxygen oxidoreductase (2,3-hydroxylating) (EC 1.14.12.19), encoded by soh:D1869_14870.
- Phenylpropanoate + NADH + O2 + H+ => cis-3-(3-carboxyethyl)-3,5-cyclohexadiene-1,2-diol + NAD in the cytosol. 3-phenylpropanoate,NADH:oxygen oxidoreductase (2,3-hydroxylating) (EC 1.14.12.19), encoded by soh:D1869_14870.